# Tryptophan metabolism - Listeria monocytogenes FSL R2-561
KEGG pathway lmg00380
Organism: Listeria monocytogenes FSL R2-561 (Prokaryotes > Bacteria > Bacilli > Listeria)
Projected from a reference pathway through KEGG orthologs, so not all of it need apply to this organism.
Class: Metabolism > Amino acid metabolism

[Reactions]
- 3-Hydroxyanthranilate => Cinnavalininate. 2 3-Hydroxyanthranilate + 4 Oxygen <=> Cinnavalininate + 2 Superoxide + 2 Hydrogen peroxide + 2 H+ (R02670, EC 1.11.1.6). Catalysed by catalase: LMKG_02049.
- (Indol-3-yl)acetamide => Indole-3-acetate. (Indol-3-yl)acetamide + H2O <=> Indole-3-acetate + Ammonia (R03096, EC 3.5.1.4). Catalysed by amidase: LMKG_02903, LMKG_02448.
- 2-Oxoadipate => Glutaryl-CoA. 2-Oxoadipate + CoA + NAD+ <=> Glutaryl-CoA + CO2 + NADH + H+ (R01933, EC 1.2.1.-). Catalysed by dihydrolipoyl dehydrogenase: LMKG_01867, LMKG_00847.
- Acetoacetyl-CoA => Acetyl-CoA. 2 Acetyl-CoA <=> CoA + Acetoacetyl-CoA (R00238, EC 2.3.1.9). Catalysed by acetyl-CoA C-acetyltransferase: LMKG_00801.
